Starch and sucrose metabolism in Ligilactobacillus acidipiscis
Subsystem of Lactobacillus acidipiscis strain ACA-DC 1533 (Tjmoutinho/Lactobacillus), a genome-scale metabolic model of Ligilactobacillus acidipiscis. It holds 8 reactions and 9 genes.
The model file names no subsystems; reactions are grouped by the subsystem or pathway that their identifiers have in BiGG, VMH, KEGG or MetaCyc, so a group may be only a fragment of its pathway.

- Phosphate + TRHL <=> D-Glucose + beta-D-Glucose 1-phosphate in the cytosol. alpha,alpha-Trehalose:orthophosphate beta-D-glucosyltransferase (EC 2.4.1.64), encoded by 89059_._5_._peg_._463.
- Phosphate + Maltose <=> D-Glucose + beta-D-Glucose 1-phosphate in the cytosol. Maltose:phosphate 1-beta-D-glucosyltransferase (EC 2.4.1.8), encoded by 89059_._5_._peg_._463.
- H2O + Trehalose 6-phosphate <=> D-Glucose + D-glucose-6-phosphate in the cytosol. alpha,alpha-Trehalose-6-phosphate phosphoglucohydrolase (EC 3.2.1.122, 3.2.1.93), encoded by 89059_._5_._peg_._487.
- H2O + Amylotriose <=> D-Glucose + Maltose in the cytosol. Maltodextrin glucosidase (maltotriose) (EC 2.4.1.8, 3.2.1.20), encoded by 89059_._5_._peg_._2289 or 89059_._5_._peg_._312 or 89059_._5_._peg_._446 or 89059_._5_._peg_._467.
- H2O + Maltose => 2 D-Glucose in the cytosol. maltose glucohydrolase (EC 3.2.1.20), encoded by 89059_._5_._peg_._2289 or 89059_._5_._peg_._312 or 89059_._5_._peg_._446 or 89059_._5_._peg_._467.
- beta-D-Glucose 1-phosphate <=> beta-D-Glucose 6-phosphate in the cytosol. beta-D-Glucose 1-phosphate 1,6-phosphomutase (EC 5.4.2.6), encoded by 89059_._5_._peg_._464 or 89059_._5_._peg_._464.
- H+ + Glucose-1-phosphate + 1,3-Bisphospho-D-glycerate <=> 3-Phosphoglycerate + alpha-D-glucose-1,6-biphosphate in the cytosol. 3-phospho-D-glyceroyl-phosphate:alpha-D-glucose-1-phosphate 6-phosphotransferase (EC 2.7.1.106), encoded by 89059_._5_._peg_._1242.
- H2O + maltose-6-phosphate => D-Glucose + D-glucose-6-phosphate in the cytosol. Maltose-6'-phosphate 6-phosphoglucohydrolase (EC 3.2.1.122), encoded by 89059_._5_._peg_._2298.